A KEGG organism pathway
Organism: Tolypothrix sp. PCC 7601 (Prokaryotes > Bacteria > Cyanobacteriota > Tolypothrix)
Projected from a reference pathway through KEGG orthologs, so not all of it need apply to this organism.
Only part of this genome's gene assignments is listed here. (part 1 of 3)

Reaction sequence 1
1. Phytyl diphosphate + Homogentisate <=> 2-Methyl-6-phytylquinol. Phytyl diphosphate + Homogentisate <=> 2-Methyl-6-phytylquinol + Diphosphate + CO2 (R07500, EC 2.5.1.115). Catalysed by homogentisate phytyltransferase / homogentisate geranylgeranyltransferase: HG267_22500.
2. 2-Methyl-6-phytylquinol <=> 2,3-Dimethyl-5-phytylquinol. 2-Methyl-6-phytylquinol + S-Adenosyl-L-methionine <=> 2,3-Dimethyl-5-phytylquinol + S-Adenosyl-L-homocysteine (R07501, EC 2.1.1.295). Catalysed by MPBQ/MSBQ methyltransferase: HG267_13270.
3. 2,3-Dimethyl-5-phytylquinol <=> gamma-Tocopherol (R07502, EC 5.5.1.24). Catalysed by tocopherol cyclase: HG267_13875.
4. gamma-Tocopherol <=> alpha-Tocopherol. S-Adenosyl-L-methionine + gamma-Tocopherol <=> S-Adenosyl-L-homocysteine + alpha-Tocopherol (R07236, EC 2.1.1.95). Catalysed by tocopherol O-methyltransferase: HG267_22505.
5. From the product of step 1: 2-Methyl-6-phytylquinol <=> delta-Tocopherol (R07503, EC 5.5.1.24). Catalysed by tocopherol cyclase: HG267_13875.
6. delta-Tocopherol <=> beta-Tocopherol. delta-Tocopherol + S-Adenosyl-L-methionine <=> beta-Tocopherol + S-Adenosyl-L-homocysteine (R07504, EC 2.1.1.95). Catalysed by tocopherol O-methyltransferase: HG267_22505.
7. From the substrate of step 1: Geranylgeranyl diphosphate + Homogentisate <=> 6-Geranylgeranyl-2-methylbenzene-1,4-diol. Geranylgeranyl diphosphate + Homogentisate <=> Diphosphate + 6-Geranylgeranyl-2-methylbenzene-1,4-diol + CO2 (R10708, EC 2.5.1.116). Catalysed by homogentisate phytyltransferase / homogentisate geranylgeranyltransferase: HG267_22500.
8. 6-Geranylgeranyl-2-methylbenzene-1,4-diol <=> 6-Geranylgeranyl-2,3-dimethylbenzene-1,4-diol. S-Adenosyl-L-methionine + 6-Geranylgeranyl-2-methylbenzene-1,4-diol <=> S-Adenosyl-L-homocysteine + 6-Geranylgeranyl-2,3-dimethylbenzene-1,4-diol (R10710, EC 2.1.1.295). Catalysed by MPBQ/MSBQ methyltransferase: HG267_13270.
9. 6-Geranylgeranyl-2,3-dimethylbenzene-1,4-diol <=> gamma-Tocotrienol. gamma-Tocotrienol <=> 6-Geranylgeranyl-2,3-dimethylbenzene-1,4-diol (R10624, EC 5.5.1.24). Catalysed by tocopherol cyclase: HG267_13875.
10. gamma-Tocotrienol <=> alpha-Tocotrienol. S-Adenosyl-L-methionine + gamma-Tocotrienol <=> S-Adenosyl-L-homocysteine + alpha-Tocotrienol (R10491, EC 2.1.1.95). Catalysed by tocopherol O-methyltransferase: HG267_22505.
11. From the product of step 7: 6-Geranylgeranyl-2-methylbenzene-1,4-diol <=> delta-Tocotrienol. delta-Tocotrienol <=> 6-Geranylgeranyl-2-methylbenzene-1,4-diol (R10623, EC 5.5.1.24). Catalysed by tocopherol cyclase: HG267_13875.
12. delta-Tocotrienol <=> beta-Tocotrienol. S-Adenosyl-L-methionine + delta-Tocotrienol <=> S-Adenosyl-L-homocysteine + beta-Tocotrienol (R10492, EC 2.1.1.95). Catalysed by tocopherol O-methyltransferase: HG267_22505.

Reaction sequence 2 (genes listed for only part of it)
1. Geranylgeranyl diphosphate <=> Prephytoene diphosphate. 2 Geranylgeranyl diphosphate <=> Diphosphate + Prephytoene diphosphate (R02065, EC 2.5.1.32). Catalysed by 15-cis-phytoene synthase: HG267_05925.
2. Prephytoene diphosphate <=> 15-cis-Phytoene. Prephytoene diphosphate <=> Diphosphate + 15-cis-Phytoene (R04218, EC 2.5.1.32). Catalysed by 15-cis-phytoene synthase: HG267_05925.
3. 15-cis-Phytoene <=> 15,9'-dicis-Phytofluene. 15-cis-Phytoene + Plastoquinone <=> 15,9'-dicis-Phytofluene + Plastoquinol (R09653, EC 1.3.5.5). Catalysed by 15-cis-phytoene desaturase: pds (HG267_05930).
4. 15,9'-dicis-Phytofluene <=> 9,15,9'-tricis-zeta-Carotene. 15,9'-dicis-Phytofluene + Plastoquinone <=> 9,15,9'-tricis-zeta-Carotene + Plastoquinol (R09654, EC 1.3.5.5). Catalysed by 15-cis-phytoene desaturase: pds.
5. 9,15,9'-tricis-zeta-Carotene <=> 9,9'-dicis-zeta-Carotene (R09655, EC 5.2.1.12). Catalysed by zeta-carotene isomerase: HG267_11475.
6. 9,9'-dicis-zeta-Carotene <=> 7,9,9'-tricis-Neurosporene. 9,9'-dicis-zeta-Carotene + Quinone <=> 7,9,9'-tricis-Neurosporene + Hydroquinone (R09656, EC 1.3.5.6). Catalysed by zeta-carotene desaturase: zds (HG267_16970).
7. 7,9,9'-tricis-Neurosporene <=> 7,9,7',9'-tetracis-Lycopene. 7,9,9'-tricis-Neurosporene + Quinone <=> 7,9,7',9'-tetracis-Lycopene + Hydroquinone (R09658, EC 1.3.5.6). Catalysed by zeta-carotene desaturase: zds.
8. 7,9,7',9'-tetracis-Lycopene <=> Lycopene (R07512, EC 5.2.1.13). Catalysed by prolycopene isomerase: crtH (HG267_30410).
9. From the product of step 2: 15-cis-Phytoene <=> all-trans-Phytofluene. Reaction R09692.
10. all-trans-Phytofluene <=> all-trans-zeta-Carotene. all-trans-Phytofluene + Acceptor <=> all-trans-zeta-Carotene + Reduced acceptor (R04787, EC 1.3.5.5). Catalysed by 15-cis-phytoene desaturase: pds.
11. all-trans-zeta-Carotene <=> all-trans-Neurosporene. all-trans-zeta-Carotene + Reduced acceptor + Oxygen <=> all-trans-Neurosporene + 2 H2O + Acceptor (R04798, EC 1.3.5.6). Catalysed by zeta-carotene desaturase: zds.
12. all-trans-Neurosporene <=> Lycopene. all-trans-Neurosporene + Reduced acceptor + Oxygen <=> Lycopene + Acceptor + 2 H2O (R04800, EC 1.3.5.6). Catalysed by zeta-carotene desaturase: zds.

Reaction sequence 3
1. L-Glutamate <=> L-Glutamyl-tRNA(Glu). tRNA(Glu) + L-Glutamate + ATP <=> L-Glutamyl-tRNA(Glu) + Diphosphate + AMP (R05578, EC 6.1.1.17). Catalysed by glutamyl-tRNA synthetase: HG267_14025.
2. L-Glutamyl-tRNA(Glu) <=> (S)-4-Amino-5-oxopentanoate. L-Glutamyl-tRNA(Glu) + NADPH + H+ <=> (S)-4-Amino-5-oxopentanoate + tRNA(Glu) + NADP+ (R04109, EC 1.2.1.70). Catalysed by glutamyl-tRNA reductase: HG267_20400.
3. (S)-4-Amino-5-oxopentanoate <=> 5-Aminolevulinate. 5-Aminolevulinate <=> (S)-4-Amino-5-oxopentanoate (R02272, EC 5.4.3.8). Catalysed by glutamate-1-semialdehyde 2,1-aminomutase: hemL (HG267_18515), HG267_20095.
4. 5-Aminolevulinate <=> Porphobilinogen. 2 5-Aminolevulinate <=> Porphobilinogen + 2 H2O (R00036, EC 4.2.1.24). Catalysed by porphobilinogen synthase: hemB (HG267_22720), hemB (HG267_30050).
5. Porphobilinogen <=> Hydroxymethylbilane. 4 Porphobilinogen + H2O <=> Hydroxymethylbilane + 4 Ammonia (R00084, EC 2.5.1.61). Catalysed by hydroxymethylbilane synthase: hemC (HG267_24555).
6. Hydroxymethylbilane <=> Uroporphyrinogen III. Hydroxymethylbilane <=> Uroporphyrinogen III + H2O (R03165, EC 4.2.1.75). Catalysed by uroporphyrinogen-III synthase: HG267_17920; uroporphyrinogen III methyltransferase / synthase: cobA (HG267_22485).
7. Uroporphyrinogen III <=> Coproporphyrinogen III. Uroporphyrinogen III <=> Coproporphyrinogen III + 4 CO2 (R03197, EC 4.1.1.37). Catalysed by uroporphyrinogen decarboxylase: HG267_02310.
8. Coproporphyrinogen III <=> Protoporphyrinogen IX. Coproporphyrinogen III + Oxygen <=> Protoporphyrinogen IX + 2 CO2 + 2 H2O (R03220, EC 1.3.3.3). Catalysed by coproporphyrinogen III oxidase: hemF (HG267_11890), hemF (HG267_17080). Alternatively: Coproporphyrinogen III + 2 S-Adenosyl-L-methionine <=> Protoporphyrinogen IX + 2 CO2 + 2 L-Methionine + 2 5'-Deoxyadenosine (R06895, EC 1.3.98.3). Catalysed by oxygen-independent coproporphyrinogen III oxidase: hemN (HG267_14765), hemN (HG267_31730).
9. Protoporphyrinogen IX => Protoporphyrin. Protoporphyrinogen IX + 3 Acceptor <=> Protoporphyrin + 3 Reduced acceptor (R12605, EC 1.3.99.-). Catalysed by protoporphyrinogen IX oxidase: hemJ (HG267_19390).
10. Protoporphyrin <=> Heme. Protoporphyrin + Fe2+ <=> Heme + 2 H+ (R00310, EC 4.98.1.1). Catalysed by protoporphyrin/coproporphyrin ferrochelatase: HG267_10775, HG267_15225.

Reaction sequence 4 (genes listed for only part of it)
1. Chorismate <=> Isochorismate (R01717, EC 5.4.4.2). Catalysed by menaquinone-specific isochorismate synthase: HG267_11985.
2. Isochorismate <=> 2-Succinyl-5-enolpyruvyl-6-hydroxy-3-cyclohexene-1-carboxylate. Isochorismate + 2-Oxoglutarate <=> 2-Succinyl-5-enolpyruvyl-6-hydroxy-3-cyclohexene-1-carboxylate + CO2 (R08165, EC 2.2.1.9). Catalysed by 2-succinyl-5-enolpyruvyl-6-hydroxy-3-cyclohexene-1-carboxylate synthase: menD (HG267_12230).
3. 2-Succinyl-5-enolpyruvyl-6-hydroxy-3-cyclohexene-1-carboxylate <=> (1R,6R)-6-Hydroxy-2-succinylcyclohexa-2,4-diene-1-carboxylate. 2-Succinyl-5-enolpyruvyl-6-hydroxy-3-cyclohexene-1-carboxylate <=> (1R,6R)-6-Hydroxy-2-succinylcyclohexa-2,4-diene-1-carboxylate + Pyruvate (R08166, EC 4.2.99.20). Catalysed by 2-succinyl-6-hydroxy-2,4-cyclohexadiene-1-carboxylate synthase: menH (HG267_18520).
4. (1R,6R)-6-Hydroxy-2-succinylcyclohexa-2,4-diene-1-carboxylate <=> 2-Succinylbenzoate. 2-Succinylbenzoate + H2O <=> (1R,6R)-6-Hydroxy-2-succinylcyclohexa-2,4-diene-1-carboxylate (R04031, EC 4.2.1.113). Catalysed by o-succinylbenzoate synthase: HG267_11975.
5. 2-Succinylbenzoate <=> 2-Succinylbenzoyl-CoA. ATP + 2-Succinylbenzoate + CoA <=> AMP + Diphosphate + 2-Succinylbenzoyl-CoA (R04030, EC 6.2.1.26). Catalysed by o-succinylbenzoate---CoA ligase: HG267_11970.
6. 2-Succinylbenzoyl-CoA <=> 1,4-Dihydroxy-2-naphthoyl-CoA. 2-Succinylbenzoyl-CoA <=> 1,4-Dihydroxy-2-naphthoyl-CoA + H2O (R07263, EC 4.1.3.36). Catalysed by naphthoate synthase: menB (HG267_12220).
7. 1,4-Dihydroxy-2-naphthoyl-CoA <=> 1,4-Dihydroxy-2-naphthoate. 1,4-Dihydroxy-2-naphthoyl-CoA + H2O <=> 1,4-Dihydroxy-2-naphthoate + CoA (R07262, EC 3.1.2.28). Catalysed by 1,4-dihydroxy-2-naphthoyl-CoA hydrolase: HG267_11965.
8. 1,4-Dihydroxy-2-naphthoate => 2-Carboxy-1,4-naphthoquinone. Reaction R12254.
9. 2-Carboxy-1,4-naphthoquinone + Phytyl diphosphate <=> 2-Phytyl-1,4-naphthoquinone. Phytyl diphosphate + 2-Carboxy-1,4-naphthoquinone <=> 2-Phytyl-1,4-naphthoquinone + Diphosphate + CO2 (R12255, EC 2.5.1.130). Catalysed by 2-carboxy-1,4-naphthoquinone phytyltransferase: HG267_11980.
10. 2-Phytyl-1,4-naphthoquinone <=> Demethylphylloquinol. 2-Phytyl-1,4-naphthoquinone + NADPH + H+ <=> Demethylphylloquinol + NADP+ (R11061, EC 1.6.5.12). Catalysed by demethylphylloquinone reductase: HG267_11560.
11. Demethylphylloquinol <=> Phylloquinol. Demethylphylloquinol + S-Adenosyl-L-methionine <=> Phylloquinol + S-Adenosyl-L-homocysteine (R04994, EC 2.1.1.329). Catalysed by demethylphylloquinol methyltransferase: ubiE (HG267_19585).

Reaction sequence 5
1. D-Glyceraldehyde 3-phosphate + Pyruvate <=> 1-Deoxy-D-xylulose 5-phosphate. Pyruvate + D-Glyceraldehyde 3-phosphate <=> 1-Deoxy-D-xylulose 5-phosphate + CO2 (R05636, EC 2.2.1.7). Catalysed by 1-deoxy-D-xylulose-5-phosphate synthase: HG267_20720.
2. 1-Deoxy-D-xylulose 5-phosphate <=> 2-C-Methyl-D-erythritol 4-phosphate. 2-C-Methyl-D-erythritol 4-phosphate + NADP+ <=> 1-Deoxy-D-xylulose 5-phosphate + NADPH + H+ (R05688, EC 1.1.1.267). Catalysed by 1-deoxy-D-xylulose-5-phosphate reductoisomerase: HG267_23165.
3. 2-C-Methyl-D-erythritol 4-phosphate <=> 4-(Cytidine 5'-diphospho)-2-C-methyl-D-erythritol. 2-C-Methyl-D-erythritol 4-phosphate + CTP <=> 4-(Cytidine 5'-diphospho)-2-C-methyl-D-erythritol + Diphosphate (R05633, EC 2.7.7.60). Catalysed by 2-C-methyl-D-erythritol 4-phosphate cytidylyltransferase: HG267_08595.
4. 4-(Cytidine 5'-diphospho)-2-C-methyl-D-erythritol <=> 2-Phospho-4-(cytidine 5'-diphospho)-2-C-methyl-D-erythritol. 4-(Cytidine 5'-diphospho)-2-C-methyl-D-erythritol + ATP <=> 2-Phospho-4-(cytidine 5'-diphospho)-2-C-methyl-D-erythritol + ADP (R05634, EC 2.7.1.148). Catalysed by 4-diphosphocytidyl-2-C-methyl-D-erythritol kinase: HG267_35890.
5. 2-Phospho-4-(cytidine 5'-diphospho)-2-C-methyl-D-erythritol <=> 2-C-Methyl-D-erythritol 2,4-cyclodiphosphate. 2-Phospho-4-(cytidine 5'-diphospho)-2-C-methyl-D-erythritol <=> 2-C-Methyl-D-erythritol 2,4-cyclodiphosphate + CMP (R05637, EC 4.6.1.12). Catalysed by 2-C-methyl-D-erythritol 2,4-cyclodiphosphate synthase: HG267_23480.
6. 2-C-Methyl-D-erythritol 2,4-cyclodiphosphate <=> 1-Hydroxy-2-methyl-2-butenyl 4-diphosphate. 2-C-Methyl-D-erythritol 2,4-cyclodiphosphate + 2 Reduced ferredoxin <=> 1-Hydroxy-2-methyl-2-butenyl 4-diphosphate + H2O + 2 Oxidized ferredoxin (R08689, EC 1.17.7.1). Catalysed by (E)-4-hydroxy-3-methylbut-2-enyl-diphosphate synthase: ispG (HG267_08625). Alternatively: 1-Hydroxy-2-methyl-2-butenyl 4-diphosphate + H2O + Oxidized flavodoxin <=> 2-C-Methyl-D-erythritol 2,4-cyclodiphosphate + Reduced flavodoxin (R10859, EC 1.17.7.3). Catalysed by (E)-4-hydroxy-3-methylbut-2-enyl-diphosphate synthase: ispG.
7. 1-Hydroxy-2-methyl-2-butenyl 4-diphosphate <=> Isopentenyl diphosphate. 1-Hydroxy-2-methyl-2-butenyl 4-diphosphate + 2 Reduced ferredoxin + 2 H+ <=> Isopentenyl diphosphate + 2 Oxidized ferredoxin + H2O (R05884, EC 1.17.7.4). Catalysed by 4-hydroxy-3-methylbut-2-en-1-yl diphosphate reductase: HG267_04895.
8. Isopentenyl diphosphate <=> Dimethylallyl diphosphate (R01123, EC 5.3.3.2). Catalysed by isopentenyl-diphosphate Delta-isomerase: HG267_18020.

Reaction sequence 6
1. L-Aspartate <=> 4-Phospho-L-aspartate. ATP + L-Aspartate <=> ADP + 4-Phospho-L-aspartate (R00480, EC 2.7.2.4). Catalysed by aspartate kinase: HG267_07890.
2. 4-Phospho-L-aspartate <=> L-Aspartate 4-semialdehyde. L-Aspartate 4-semialdehyde + Orthophosphate + NADP+ <=> 4-Phospho-L-aspartate + NADPH + H+ (R02291, EC 1.2.1.11). Catalysed by aspartate-semialdehyde dehydrogenase: HG267_27520.
3. L-Aspartate 4-semialdehyde <=> (2S,4S)-4-Hydroxy-2,3,4,5-tetrahydrodipicolinate. L-Aspartate 4-semialdehyde + Pyruvate <=> (2S,4S)-4-Hydroxy-2,3,4,5-tetrahydrodipicolinate + H2O (R10147, EC 4.3.3.7). Catalysed by 4-hydroxy-tetrahydrodipicolinate synthase: dapA (HG267_27515).
4. (2S,4S)-4-Hydroxy-2,3,4,5-tetrahydrodipicolinate <=> 2,3,4,5-Tetrahydrodipicolinate. 2,3,4,5-Tetrahydrodipicolinate + NAD+ + H2O <=> (2S,4S)-4-Hydroxy-2,3,4,5-tetrahydrodipicolinate + NADH + H+ (R04198, EC 1.17.1.8). Catalysed by 4-hydroxy-tetrahydrodipicolinate reductase: HG267_20575. Alternatively: 2,3,4,5-Tetrahydrodipicolinate + NADP+ + H2O <=> (2S,4S)-4-Hydroxy-2,3,4,5-tetrahydrodipicolinate + NADPH + H+ (R04199, EC 1.17.1.8). Catalysed by 4-hydroxy-tetrahydrodipicolinate reductase: HG267_20575.
5. 2,3,4,5-Tetrahydrodipicolinate <=> LL-2,6-Diaminoheptanedioate. LL-2,6-Diaminoheptanedioate + 2-Oxoglutarate <=> 2,3,4,5-Tetrahydrodipicolinate + L-Glutamate + H2O (R07613, EC 2.6.1.83). Catalysed by LL-diaminopimelate aminotransferase: HG267_02700, HG267_14865, HG267_23040.
6. LL-2,6-Diaminoheptanedioate <=> meso-2,6-Diaminoheptanedioate (R02735, EC 5.1.1.7). Catalysed by diaminopimelate epimerase: HG267_09040.
7. meso-2,6-Diaminoheptanedioate <=> L-Lysine. meso-2,6-Diaminoheptanedioate <=> L-Lysine + CO2 (R00451, EC 4.1.1.20). Catalysed by diaminopimelate decarboxylase: lysA (HG267_05650).

Reaction sequence 7
1. Chorismate <=> Anthranilate. Chorismate + Ammonia <=> Anthranilate + Pyruvate + H2O (R00985, EC 4.1.3.27). Catalysed by anthranilate synthase component I: trpE (HG267_19500); anthranilate synthase component II: HG267_29545. Alternatively: Chorismate + L-Glutamine <=> Anthranilate + Pyruvate + L-Glutamate (R00986, EC 4.1.3.27). Catalysed by anthranilate synthase component I: trpE; anthranilate synthase component II: HG267_29545.
2. Anthranilate <=> N-(5-Phospho-D-ribosyl)anthranilate. N-(5-Phospho-D-ribosyl)anthranilate + Diphosphate <=> Anthranilate + 5-Phospho-alpha-D-ribose 1-diphosphate (R01073, EC 2.4.2.18). Catalysed by anthranilate phosphoribosyltransferase: trpD (HG267_06180).
3. N-(5-Phospho-D-ribosyl)anthranilate <=> 1-(2-Carboxyphenylamino)-1-deoxy-D-ribulose 5-phosphate (R03509, EC 5.3.1.24). Catalysed by phosphoribosylanthranilate isomerase: HG267_10945.
4. 1-(2-Carboxyphenylamino)-1-deoxy-D-ribulose 5-phosphate <=> Indoleglycerol phosphate. 1-(2-Carboxyphenylamino)-1-deoxy-D-ribulose 5-phosphate <=> Indoleglycerol phosphate + CO2 + H2O (R03508, EC 4.1.1.48). Catalysed by indole-3-glycerol phosphate synthase: trpC (HG267_21490).
5. Indoleglycerol phosphate <=> L-Tryptophan. L-Serine + Indoleglycerol phosphate <=> L-Tryptophan + D-Glyceraldehyde 3-phosphate + H2O (R02722, EC 4.2.1.20). Catalysed by tryptophan synthase alpha chain: trpA (HG267_11180); tryptophan synthase beta chain: trpB (HG267_16285).

Reaction sequence 8
1. L-Aspartate <=> 4-Phospho-L-aspartate. Reaction R00480 (HG267_07890), as in step 1 of reaction sequence 6.
2. 4-Phospho-L-aspartate <=> L-Aspartate 4-semialdehyde. Reaction R02291 (HG267_27520), as in step 2 of reaction sequence 6.
3. L-Aspartate 4-semialdehyde <=> L-Homoserine. L-Homoserine + NAD+ <=> L-Aspartate 4-semialdehyde + NADH + H+ (R01773, EC 1.1.1.3). Catalysed by homoserine dehydrogenase: HG267_17310. Alternatively: L-Homoserine + NADP+ <=> L-Aspartate 4-semialdehyde + NADPH + H+ (R01775, EC 1.1.1.3). Catalysed by homoserine dehydrogenase: HG267_17310.
4. L-Homoserine <=> O-Phospho-L-homoserine. ATP + L-Homoserine <=> ADP + O-Phospho-L-homoserine (R01771, EC 2.7.1.39). Catalysed by homoserine kinase: HG267_35265.
5. O-Phospho-L-homoserine <=> L-Threonine. O-Phospho-L-homoserine + H2O <=> L-Threonine + Orthophosphate (R01466, EC 4.2.3.1). Catalysed by threonine synthase: HG267_09065, HG267_22095.

Reaction sequence 9
1. D-Glucose 1-phosphate <=> ADP-glucose. ATP + D-Glucose 1-phosphate <=> Diphosphate + ADP-glucose (R00948, EC 2.7.7.27). Catalysed by glucose-1-phosphate adenylyltransferase: HG267_09005.
2. ADP-glucose <=> Amylose. ADP-glucose + Amylose <=> ADP + Amylose (R02421, EC 2.4.1.21). Catalysed by starch synthase: glgA (HG267_12605), glgA (HG267_24560).
3. Amylose <=> Starch (R02110, EC 2.4.1.18). Catalysed by 1,4-alpha-glucan branching enzyme: glgB (HG267_18910), HG267_32805; 1,4-alpha-glucan branching enzyme: HG267_33675.
4. Starch <=> Maltodextrin. Starch + n H2O <=> (n+1) Maltodextrin (R11261, EC 3.2.1.68). Catalysed by isoamylase: glgX (HG267_09220).
5. Maltodextrin <=> 1-alpha-D-[(1->4)-alpha-D-Glucosyl](n-1)-alpha-D-glucopyranoside (R01824, EC 5.4.99.15). Catalysed by (1->4)-alpha-D-glucan 1-alpha-D-glucosylmutase: treY (HG267_01130).
6. 1-alpha-D-[(1->4)-alpha-D-Glucosyl](n-1)-alpha-D-glucopyranoside <=> alpha,alpha-Trehalose. 1-alpha-D-[(1->4)-alpha-D-Glucosyl](n-1)-alpha-D-glucopyranoside + H2O <=> alpha,alpha-Trehalose + Maltodextrin (R11256, EC 3.2.1.141). Catalysed by maltooligosyltrehalose trehalohydrolase: treZ (HG267_01125).

Reaction sequence 10
1. Ammonia <=> L-Glutamine. ATP + L-Glutamate + Ammonia <=> ADP + Orthophosphate + L-Glutamine (R00253, EC 6.3.1.2). Catalysed by glutamine synthetase: glnA (HG267_33980).
2. L-Glutamine <=> Carbamoyl phosphate. 2 ATP + L-Glutamine + HCO3- + H2O <=> 2 ADP + Orthophosphate + L-Glutamate + Carbamoyl phosphate (R00575, EC 6.3.5.5). Catalysed by carbamoyl-phosphate synthase large subunit: carB (HG267_23640); carbamoyl-phosphate synthase small subunit: carA (HG267_06170).
3. Carbamoyl phosphate <=> L-Citrulline. Carbamoyl phosphate + L-Ornithine <=> Orthophosphate + L-Citrulline (R01398, EC 2.1.3.3). Catalysed by ornithine carbamoyltransferase: argF (HG267_32250).
4. L-Citrulline <=> N-(L-Arginino)succinate. ATP + L-Citrulline + L-Aspartate <=> AMP + Diphosphate + N-(L-Arginino)succinate (R01954, EC 6.3.4.5). Catalysed by argininosuccinate synthase: HG267_10840.
5. N-(L-Arginino)succinate <=> L-Arginine. N-(L-Arginino)succinate <=> Fumarate + L-Arginine (R01086, EC 4.3.2.1). Catalysed by argininosuccinate lyase: argH (HG267_23445).
6. L-Arginine <=> CO2 + Ammonia. L-Arginine + 2 H2O <=> L-Ornithine + CO2 + 2 Ammonia (R13308, EC 3.5.3.27). Catalysed by arginine dihydrolase / ornithine cyclodeaminase: HG267_11835.

Reaction sequence 11
1. 3-Methyl-2-oxobutanoic acid + Acetyl-CoA <=> alpha-Isopropylmalate. alpha-Isopropylmalate + CoA <=> Acetyl-CoA + 3-Methyl-2-oxobutanoic acid + H2O (R01213, EC 2.3.3.13). Catalysed by 2-isopropylmalate synthase: cimA (HG267_01605), HG267_12195, HG267_29825.
2. alpha-Isopropylmalate <=> (2R,3S)-3-Isopropylmalate. alpha-Isopropylmalate <=> 2-Isopropylmaleate + H2O (R03968, EC 4.2.1.33). Catalysed by 3-isopropylmalate/(R)-2-methylmalate dehydratase large subunit: leuC (HG267_15250); 3-isopropylmalate/(R)-2-methylmalate dehydratase small subunit: leuD (HG267_15255). Then: (2R,3S)-3-Isopropylmalate <=> 2-Isopropylmaleate + H2O (R04001, EC 4.2.1.33). Catalysed by 3-isopropylmalate/(R)-2-methylmalate dehydratase large subunit: leuC; 3-isopropylmalate/(R)-2-methylmalate dehydratase small subunit: leuD.
3. (2R,3S)-3-Isopropylmalate => 4-Methyl-2-oxopentanoate. (2R,3S)-3-Isopropylmalate + NAD+ <=> (2S)-2-Isopropyl-3-oxosuccinate + NADH + H+ (R04426, EC 1.1.1.85). Catalysed by 3-isopropylmalate dehydrogenase: leuB (HG267_07435). Then: 4-Methyl-2-oxopentanoate + CO2 <=> (2S)-2-Isopropyl-3-oxosuccinate (R01652). Non-enzymatic.

Reaction sequence 12
1. D-Glucose 1-phosphate <=> dTDP-glucose. dTTP + D-Glucose 1-phosphate <=> Diphosphate + dTDP-glucose (R02328, EC 2.7.7.24). Catalysed by glucose-1-phosphate thymidylyltransferase: rfbA (HG267_17120).
2. dTDP-glucose <=> dTDP-4-oxo-6-deoxy-D-glucose. dTDP-glucose <=> dTDP-4-oxo-6-deoxy-D-glucose + H2O (R06513, EC 4.2.1.46). Catalysed by dTDP-glucose 4,6-dehydratase: rfbB (HG267_17125).
3. dTDP-4-oxo-6-deoxy-D-glucose <=> dTDP-4-dehydro-beta-L-rhamnose (R06514, EC 5.1.3.13). Catalysed by dTDP-4-dehydrorhamnose 3,5-epimerase: rfbC (HG267_17115), rfbC (HG267_20105), rfbC (HG267_20275).
4. dTDP-4-dehydro-beta-L-rhamnose <=> dTDP-L-rhamnose. dTDP-L-rhamnose + NADP+ <=> dTDP-4-dehydro-beta-L-rhamnose + NADPH + H+ (R02777, EC 1.1.1.133). Catalysed by dTDP-4-dehydrorhamnose reductase: HG267_04775, rfbD (HG267_17110).

Reaction sequence 13
1. Dimethylallyl diphosphate + Isopentenyl diphosphate <=> Geranyl diphosphate. Dimethylallyl diphosphate + Isopentenyl diphosphate <=> Diphosphate + Geranyl diphosphate (R01658, EC 2.5.1.1). Catalysed by geranylgeranyl diphosphate synthase, type II: HG267_33845.
2. Geranyl diphosphate + Isopentenyl diphosphate <=> trans,trans-Farnesyl diphosphate. Geranyl diphosphate + Isopentenyl diphosphate <=> Diphosphate + trans,trans-Farnesyl diphosphate (R02003, EC 2.5.1.10). Catalysed by geranylgeranyl diphosphate synthase, type II: HG267_33845.
3. trans,trans-Farnesyl diphosphate + Isopentenyl diphosphate <=> Geranylgeranyl diphosphate. trans,trans-Farnesyl diphosphate + Isopentenyl diphosphate <=> Diphosphate + Geranylgeranyl diphosphate (R02061, EC 2.5.1.29). Catalysed by geranylgeranyl diphosphate synthase, type II: HG267_33845.

Reaction sequence 14
1. L-Serine <=> O-Acetyl-L-serine. L-Serine + Acetyl-CoA <=> O-Acetyl-L-serine + CoA (R00586, EC 2.3.1.30). Catalysed by serine O-acetyltransferase: cysE (HG267_20425), cysE (HG267_28570), cysE (HG267_30895).
2. O-Acetyl-L-serine + Hydrogen sulfide <=> L-Cysteine. O-Acetyl-L-serine + Hydrogen sulfide <=> L-Cysteine + Acetate (R00897, EC 2.5.1.47). Catalysed by cysteine synthase: HG267_02070, cysK (HG267_21065), cysK (HG267_30885), cysK (HG267_31785).

Reaction sequence 15 (genes listed for only part of it)
1. Lycopene <=> gamma-Carotene (R05341, EC 5.5.1.19). Catalysed by lycopene cyclase CruA: HG267_01595; lycopene cyclase CruP: HG267_19270.
2. gamma-Carotene <=> beta-Carotene (R03824, EC 5.5.1.19). Catalysed by lycopene cyclase CruA: HG267_01595; lycopene cyclase CruP: HG267_19270.
3. beta-Carotene <=> beta-Cryptoxanthin. Reaction R07558.
4. beta-Cryptoxanthin <=> Zeaxanthin. Reaction R07559.

Reaction sequence 16 (genes listed for only part of it)
1. 5-Phospho-alpha-D-ribose 1-diphosphate <=> 1-(5-Phospho-D-ribosyl)-ATP. 1-(5-Phospho-D-ribosyl)-ATP + Diphosphate <=> ATP + 5-Phospho-alpha-D-ribose 1-diphosphate (R01071, EC 2.4.2.17). Catalysed by ATP phosphoribosyltransferase: HG267_15360; ATP phosphoribosyltransferase regulatory subunit: HG267_21540.
2. 1-(5-Phospho-D-ribosyl)-ATP <=> Phosphoribosyl-AMP. 1-(5-Phospho-D-ribosyl)-ATP + H2O <=> Phosphoribosyl-AMP + Diphosphate (R04035, EC 3.6.1.31). Catalysed by phosphoribosyl-AMP cyclohydrolase / phosphoribosyl-ATP pyrophosphohydrolase: HG267_18505.
3. Phosphoribosyl-AMP <=> 5-(5-Phospho-D-ribosylaminoformimino)-1-(5-phosphoribosyl)-imidazole-4-carboxamide. Phosphoribosyl-AMP + H2O <=> 5-(5-Phospho-D-ribosylaminoformimino)-1-(5-phosphoribosyl)-imidazole-4-carboxamide (R04037, EC 3.5.4.19). Catalysed by phosphoribosyl-AMP cyclohydrolase / phosphoribosyl-ATP pyrophosphohydrolase: HG267_18505.
4. 5-(5-Phospho-D-ribosylaminoformimino)-1-(5-phosphoribosyl)-imidazole-4-carboxamide <=> N-(5'-Phospho-D-1'-ribulosylformimino)-5-amino-1-(5''-phospho-D-ribosyl)-4-imidazolecarboxamide (R04640, EC 5.3.1.16). Catalysed by phosphoribosylformimino-5-aminoimidazole carboxamide ribotide isomerase: hisA (HG267_11375).
5. N-(5'-Phospho-D-1'-ribulosylformimino)-5-amino-1-(5''-phospho-D-ribosyl)-4-imidazolecarboxamide <=> D-erythro-1-(Imidazol-4-yl)glycerol 3-phosphate. N-(5'-Phospho-D-1'-ribulosylformimino)-5-amino-1-(5''-phospho-D-ribosyl)-4-imidazolecarboxamide + L-Glutamine <=> D-erythro-1-(Imidazol-4-yl)glycerol 3-phosphate + 1-(5'-Phosphoribosyl)-5-amino-4-imidazolecarboxamide + L-Glutamate (R04558, EC 4.3.2.10). Catalysed by imidazole glycerol-phosphate synthase subunit HisF: hisF (HG267_10605); imidazole glycerol-phosphate synthase subunit HisH: hisH (HG267_03400).
6. D-erythro-1-(Imidazol-4-yl)glycerol 3-phosphate <=> 3-(Imidazol-4-yl)-2-oxopropyl phosphate. D-erythro-1-(Imidazol-4-yl)glycerol 3-phosphate <=> 3-(Imidazol-4-yl)-2-oxopropyl phosphate + H2O (R03457, EC 4.2.1.19). Catalysed by imidazoleglycerol-phosphate dehydratase: hisB (HG267_14675).
7. 3-(Imidazol-4-yl)-2-oxopropyl phosphate <=> L-Histidinol phosphate. L-Histidinol phosphate + 2-Oxoglutarate <=> 3-(Imidazol-4-yl)-2-oxopropyl phosphate + L-Glutamate (R03243, EC 2.6.1.9). Catalysed by histidinol-phosphate aminotransferase: HG267_10040, hisC (HG267_33750).
8. L-Histidinol phosphate <=> L-Histidinol. Reaction R03013.
9. L-Histidinol <=> L-Histidinal. L-Histidinol + NAD+ <=> L-Histidinal + NADH + H+ (R03012, EC 1.1.1.23). Catalysed by histidinol dehydrogenase: hisD (HG267_24225), hisD (HG267_32785).
10. L-Histidinal <=> L-Histidine. L-Histidinal + H2O + NAD+ <=> L-Histidine + NADH + H+ (R01163, EC 1.1.1.23). Catalysed by histidinol dehydrogenase: hisD.

Reaction sequence 17 (genes listed for only part of it)
1. D-Ribulose 1,5-bisphosphate <=> 2-Phosphoglycolate + 3-Phospho-D-glycerate. D-Ribulose 1,5-bisphosphate + Oxygen <=> 3-Phospho-D-glycerate + 2-Phosphoglycolate (R03140, EC 4.1.1.39). Catalysed by ribulose-bisphosphate carboxylase large chain: HG267_12370; ribulose-bisphosphate carboxylase small chain: HG267_12380.
2. 2-Phosphoglycolate <=> Glycolate. 2-Phosphoglycolate + H2O <=> Glycolate + Orthophosphate (R01334, EC 3.1.3.18). Catalysed by phosphoglycolate phosphatase: HG267_24745, HG267_27670, HG267_32520.
3. Glycolate + Oxygen <=> Glyoxylate + Hydrogen peroxide (R00475, EC 1.1.3.15). Catalysed by glycolate dehydrogenase FAD-linked subunit: glcD (HG267_18730); glycolate dehydrogenase FAD-binding subunit: HG267_06530; glycolate dehydrogenase iron-sulfur subunit: HG267_06535.
4. Hydrogen peroxide <=> Oxygen. Reaction R00009.
5. From the product of step 3: Glyoxylate + L-Glutamate <=> 2-Oxoglutarate + Glycine. Glycine + 2-Oxoglutarate <=> Glyoxylate + L-Glutamate (R00372, EC 2.6.1.44). Catalysed by alanine-glyoxylate transaminase / serine-glyoxylate transaminase / serine-pyruvate transaminase: HG267_05250.
Alternative to step 5: Glyoxylate => Glycine. L-Alanine + Glyoxylate <=> Pyruvate + Glycine (R00369, EC 2.6.1.44). Catalysed by alanine-glyoxylate transaminase / serine-glyoxylate transaminase / serine-pyruvate transaminase: HG267_05250.
6. Glycine <=> L-Serine. 5,10-Methylenetetrahydrofolate + Glycine + H2O <=> Tetrahydrofolate + L-Serine (R00945, EC 2.1.2.1). Catalysed by glycine hydroxymethyltransferase: HG267_10800.
7. L-Serine + Glyoxylate <=> Hydroxypyruvate + Glycine (R00588, EC 2.6.1.45). Catalysed by alanine-glyoxylate transaminase / serine-glyoxylate transaminase / serine-pyruvate transaminase: HG267_05250.
8. Hydroxypyruvate <=> D-Glycerate. D-Glycerate + NAD+ <=> Hydroxypyruvate + NADH + H+ (R01388, EC 1.1.1.26). Catalysed by glyoxylate reductase: HG267_31915.
9. D-Glycerate <=> 3-Phospho-D-glycerate. ATP + D-Glycerate <=> ADP + 3-Phospho-D-glycerate (R01514, EC 2.7.1.31). Catalysed by D-glycerate 3-kinase: HG267_21000.

Name of this pathway: Biosynthesis of secondary metabolites - Tolypothrix sp. PCC 7601
KEGG pathway toi01110
Class: Pathway map
